One subsystem of SRR9206104.asm1 (Gibbons-Lab/2021_microbiome_course_data), a genome-scale metabolic model of an organism or community that the file does not name: 4 reactions.
The model file names no subsystems; reactions are grouped by the subsystem or pathway that their identifiers have in BiGG, VMH, KEGG or MetaCyc, so a group may be only a fragment of its pathway.

- 5-Oxo-4,5-dihydrofuran-2-acetate + H2O => 3-Oxoadipate + H+ in the cytosol. 3-oxoadipate enol-lactone hydrolase (EC 3.1.1.24), no gene assigned.
- 3-Oxoadipate + Succinyl-CoA => 3-Oxoadipyl-CoA + Succinate in the cytosol. 3-oxoadipate CoA-transferase (EC 2.8.3.6), no gene assigned.
- 3,4-Dihydroxybenzoate + O2 => Cis,cis-Butadiene-1,2,4-tricarboxylate + 2 H+ in the cytosol. Protocatechuate 3 4 dioxygenase (EC 1.13.11.3), no gene assigned.
- Cis,cis-Butadiene-1,2,4-tricarboxylate + H+ => 4-Carboxymuconolactone in the cytosol. 3 carboxy cis cis muconate cycloisomerase (EC 5.5.1.2), no gene assigned.

Subsystem: Aromatic Compounds Degradation, B Ketoadipate pathway